KBase model GCF_000020965.1: Nicotinate and nicotinamide metabolism
Organism: Dictyoglomus thermophilum H-6-12
10 reactions and 9 genes.
The model file names no subsystems; reactions are grouped by the subsystem or pathway that their identifiers have in BiGG, VMH, KEGG or MetaCyc, so a group may be only a fragment of its pathway.

1. Nicotinamide ribonucleotide phosphohydrolase, EC 3.1.3.5
   H2O + Nicotinamide ribonucleotide → Phosphate + N-Ribosylnicotinamide  (cytosol)
   Genes: DICTH_RS08160

2. ATP:NAD+ 2'-phosphotransferase, EC 2.7.1.23
   ATP + NAD ⇌ NADP + ADP + H+  (cytosol)
   Genes: DICTH_RS04350

3. L-aspartate:oxygen oxidoreductase, EC 1.4.3.16
   O2 + L-Aspartate → H2O2 + H+ + Iminoaspartate  (cytosol)
   Genes: DICTH_RS02800

4. glycerone phosphate:iminosuccinate alkyltransferase (cyclizing), EC 2.5.1.72
   Glycerone-phosphate + Iminoaspartate → 2 H2O + Phosphate + Quinolinate  (cytosol)
   Genes: DICTH_RS02805

5. Nicotinate-nucleotide:pyrophosphate phosphoribosyltransferase (carboxylating), EC 2.4.2.19
   H+ + PRPP + Quinolinate → CO2 + PPi + Nicotinate ribonucleotide  (cytosol)
   Genes: DICTH_RS02795

6. Nicotinate D-ribonucleotide phosphohydrolase, EC 3.1.3.5
   H2O + Nicotinate ribonucleotide → Phosphate + Nicotinate D-ribonucleoside  (cytosol)
   Genes: DICTH_RS08160

7. ATP:nicotinamide-nucleotide adenylyltransferase, EC 2.7.7.1, 2.7.7.18
   ATP + Nicotinate ribonucleotide ⇌ PPi + Deamido-NAD  (cytosol)
   Genes: DICTH_RS05645

8. Deamido-NAD+:L-glutamine amido-ligase (AMP-forming), EC 6.3.5.1
   H2O + ATP + L-Glutamine + Deamido-NAD → NAD + PPi + AMP + L-Glutamate + 2 H+  (cytosol)
   Genes: DICTH_RS00845

9. deamido-NAD+:ammonia ligase (AMP-forming), EC 6.3.1.5, 6.3.5.1
   ATP + NH3 + Deamido-NAD → NAD + PPi + AMP + 2 H+  (cytosol)
   Genes: DICTH_RS00845 and DICTH_RS09230

10. Nicotinate D-ribonucleotide:diphosphate phosphoribosyltransferase, EC 2.4.2.11
   PPi + Nicotinate ribonucleotide ⇌ PRPP + Niacin  (cytosol)
   Genes: DICTH_RS08940